128 (SBRG/bigg_models), a genome-scale metabolic model of an organism or community that the file does not name: subsystems with one or two reactions

- H+ [periplasm] + Salmochelin-S4-Fe-III [extracellular] → Salmochelin-S4-Fe-III [periplasm] + H+ [cytosol]. Salmochelin S4 Fe III transport via ton system extracellular, encoded by (ECDH10B_0543 ECDH10B_0651 or ECDH10B_2312) and (ECDH10B_1367 and ECDH10B_3181 and ECDH10B_3182).
Subsystem: Transport Outer Membrane

- H2O + Urocanate → 4-Imidazolone-5-propanoate in the cytosol. UROCANH, no gene assigned. Closed in the default model.
Subsystem: Histidine metabolism

- Uracil + 2 H+ + alpha-D-Ribose 5-phosphate → Pseudouridine 5-phosphate + H2O in the cytosol. Pseudouridylate synthase, encoded by ECDH10B_2762.
Subsystem: Translation

- Phenylacetyl-CoA + O2 + H2 → 1,2-Dihydroxy-1,2-dihydrophenylacetyl-CoA in the cytosol. Phenylacetyl-CoA oxygenase/reductase, encoded by ECDH10B_1515 and ECDH10B_1517 and ECDH10B_1514 and ECDH10B_1516 and ECDH10B_1513.
Subsystem: Phenylalanine Metabolism

- L-Tryptophan + 2-Oxoglutarate ⇌ L-Glutamate + Indolepyruvate in the cytosol. Tryptophan transaminase (EC 2.6.1.27), encoded by ECDH10B_4243 or ECDH10B_4243.
Subsystem: Tryptophan metabolism

- Nicotinamide adenine dinucleotide + D-Mannonate ⇌ H+ + D-Fructuronate + Nicotinamide adenine dinucleotide - reduced in the cytosol. Mannonate oxidoreductase (EC 1.1.1.57), encoded by ECDH10B_1673.
Subsystem: Pentose and Glucuronate Interconversions

- dAMP + ATP ⇌ ADP + dADP in the cytosol. DAMPK, encoded by ECDH10B_0430.
Subsystem: purine metabolism

- H2O + N Acetyl D galactosamine 6 phosphate → Ammonium + D Galactosamine 6 phosphate in the cytosol. D Galactosamine 6 phosphate isomerase, encoded by ECDH10B_3314.
- D Galactosamine 6 phosphate + H2O → Ammonium + D Tagatose 6 phosphate in the cytosol. N Acetyl D Galactosamine 6 phosphate isomerase (EC 3.5.99, 5.3.1.-), encoded by ECDH10B_3314.
Subsystem: Alternate Carbon source

- Penicillin G [extracellular] ⇌ Penicillin G [periplasm]. Penicillin transport via outer membrane porin, encoded by ECDH10B_0223 or ECDH10B_0999 or ECDH10B_1500 or ECDH10B_2372.
- 6 Aminopenicillanic acid [extracellular] ⇌ 6 Aminopenicillanic acid [periplasm]. 6 aminopenicillanic acid transport via outer membrane porin, encoded by ECDH10B_0223 or ECDH10B_0999 or ECDH10B_1500 or ECDH10B_2372.
Subsystem: penicillin breakdown

- periplasmic lipid A binding protein + 1' Phosphoethanolamin lipidIVa → 1' Phosphoethanolamin lipidIVa in the periplasm. Phosphoethanolamine lipid IVa transport via vector periplasm to extracellular, encoded by (ECDH10B_3375 and ECDH10B_4454 and ECDH10B_4455) or (ECDH10B_3375 and ECDH10B_4454 and ECDH10B_4455 and ECDH10B_3373).
- 1' Phosphoethanolamin lipidIVa [periplasm] → periplasmic lipid A binding protein [periplasm] + 1' Phosphoethanolamin lipidIVa [extracellular]. Phosphoethanolamine lipid IVa transport via vector periplasm to extracellular, encoded by ECDH10B_0055 and ECDH10B_0602 ECDH10B_0710.
Subsystem: Lipopolysaccharide Biosynthesis Recycling